Gut microbiome atlas model msp_0896: Nitrotoluene degradation
Organism: Candidatus Methanomassiliicoccus intestinalis (metagenomic species pangenome msp_0896)
3 reactions.
The model file names no subsystems; reactions are grouped by the subsystem or pathway that their identifiers have in BiGG, VMH, KEGG or MetaCyc, so a group may be only a fragment of its pathway.

1. rxn07804, EC 1.-.-.-
   2 NADPH + 2 H+ + Trinitrotoluene → H2O + 2 NADP + 4-Hydroxylamino-2,6-dinitrotoluene  (cytosol)

2. rxn07807, EC 1.-.-.-
   2 NADH + 2 H+ + Trinitrotoluene → H2O + 2 NAD + 4-Hydroxylamino-2,6-dinitrotoluene  (cytosol)

3. rxn07832, EC 1.-.-.-
   2 NADH + 2 H+ + Trinitrotoluene ⇌ H2O + 2 NAD + 2-Hydroxylamino-4,6-dinitrotoluene  (cytosol)